Model Exported from COBRA Toolbox (hongzhonglu/yeast_GEM_multi_omics_analysis): Transport [m, mm]
Organism: Saccharomyces cerevisiae S288C
6 reactions and 3 genes.

reaction | equation | compartment | EC | gene rule | PMID
r_3957: H+ transport, mitochondrion-mitochondrial membrane | H+ (s_0799) ⇌ H+ (s_3094) | cytoplasm | - | - | -
r_3958: glycerol 3-phosphate transport, mitochondrion-mitochondrial membrane | glycerol 3-phosphate (s_0770) ⇌ glycerol 3-phosphate (s_3218) | cytoplasm | - | - | -
r_3959: CMP transport, mitochondrion-mitochondrial membrane | CMP (s_0528) ⇌ CMP (s_3219) | cytoplasm | - | RIM2 [YBR192W] | -
r_3960: CTP transport, mitochondrion-mitochondrial membrane | CTP (s_0541) ⇌ CTP (s_3093) | cytoplasm | - | RIM2 [YBR192W] | -
r_3961: phosphate transport, mitochondrion-mitochondrial membrane | phosphate (s_1326) ⇌ phosphate (s_3228) | cytoplasm | - | PIC2 [YER053C] or MIR1 [YJR077C] | -
r_3962: diphosphate transport, mitochondrion-mitochondrial membrane | diphosphate (s_0636) ⇌ diphosphate (s_3095) | cytoplasm | - | - | -

Genes: RIM2, PIC2, MIR1